One subsystem of AGORA2 Helicobacter pylori OK113, a genome-scale metabolic model of Helicobacter pylori OK113, version 2.01: 9 reactions and 5 genes.
Reactions are grouped by the subsystem they have in other AGORA2 strains.

reaction | equation | compartment | EC | gene rule | PMID
acetyl-CoA C-acyltransferase (butanoyl-CoA) (r) | Acetyl-CoA + Butanoyl-CoA <-> 3-Oxohexanoyl-CoA + CoA | cytoplasm | 2.3.1.16 | HPOK113_RS03600 or WP_015427827.1 or HPOK113_RS03600 | -
acetyl-CoA C-acyltransferase (hexanoyl-CoA) (r) | Acetyl-CoA + Hexanoyl-CoA (n-C6:0CoA) <-> 3-Oxooctanoyl-CoA + CoA | cytoplasm | 2.3.1.16 | HPOK113_RS03600 | -
acetyl-CoA C-acyltransferase (octanoyl-CoA) (r) | Acetyl-CoA + Octanoyl-CoA (n-C8:0CoA) <-> 3-Oxodecanoyl-CoA + CoA | cytoplasm | 2.3.1.16 | HPOK113_RS03600 | -
acetyl-CoA C-acyltransferase (decanoyl-CoA) (r) | Acetyl-CoA + Decanoyl-CoA (n-C10:0CoA) <-> 3-Oxododecanoyl-CoA + CoA | cytoplasm | 2.3.1.16 | HPOK113_RS03600 | -
acetyl-CoA C-acyltransferase (dodecanoyl-CoA) (r) | Acetyl-CoA + Dodecanoyl-CoA (n-C12:0CoA) <-> 3-Oxotetradecanoyl-CoA + CoA | cytoplasm | 2.3.1.16 | HPOK113_RS03600 | -
acetyl-CoA C-acyltransferase (tetradecanoyl-CoA) (r) | Acetyl-CoA + Tetradecanoyl-CoA (n-C14:0CoA) <-> 3-oxopalmitoyl-CoA(4-) + CoA | cytoplasm | 2.3.1.16 | HPOK113_RS03600 | -
O-Acylcarnitine acylhydrolase | H2O + O-Acylcarnitine <-> R total + L-Carnitine + H+ | cytoplasm | - | WP_015428126.1 | -
Fatty-Acyl-Acp Hydrolase | Dodecanoyl-ACP (n-C12:0ACP) + H2O <-> acyl carrier protein + laurate + H+ | cytoplasm | 3.1.2.14 | - | -
Acetyl Coenzyme A Acp Transacylase | acyl carrier protein + Acetyl-CoA <-> Acetyl-ACP + CoA | cytoplasm | 2.3.1.38 | HPOK113_RS02960 and HPOK113_RS01110 | -

Genes: HPOK113_RS03600, WP_015427827.1, WP_015428126.1, HPOK113_RS02960, HPOK113_RS01110

Subsystem: Fatty acid oxidation